Model Exported from COBRA Toolbox (emilpaulitz/PCM): Nitrogen metabolism
Organism: Arabidopsis thaliana
8 reactions and 14 genes.

1. ATP:carbamate phosphotransferase (R01395), EC 6.3.5.5
   Adenosine 5-triphosphate + Carbamate <-> Adenosine 5-diphosphate + H+, proton + Carbamoyl phosphate  (chloroplast)
   Genes: KIW84_052040 or KIW84_057661 or lcl_JAMSHJ010000005.1_prot_KAI5413135.1_10928
   Rhea 30755, 30756; KEGG R01395; MetaNetX MNXR106966

2. L-glutamate:ferredoxin oxidoreductase (transaminating) (R00021), EC 1.4.7.1
   alpha-Ketoglutarate, 2-Oxoglutarate + Glutamine + 2 H+, proton + 2 Reduced ferredoxin -> 2 Glutamate + 2 Oxidized ferredoxin  (chloroplast)
   Genes: KIW84_032656 or KIW84_061046 or lcl_JAMSHJ010000003.1_prot_KAI5427318.1_3708 or lcl_JAMSHJ010000006.1_prot_KAI5394196.1_1550 or lcl_JAMSHJ010000006.1_prot_KAI5394197.1_1549 or lcl_JAMSHJ010000006.1_prot_KAI5394198.1_1551
   KEGG R00021; MetaNetX MNXR100245

3. L-glutamate:NADP+ oxidoreductase (deaminating) (R00248), EC 1.4.1.13, 1.4.1.3, 1.4.1.4
   H2O, water + Nicotinamide adenine dinucleotide phosphate + Glutamate <-> Nicotinamide adenine dinucleotide phosphate - reduced + Ammonia + alpha-Ketoglutarate, 2-Oxoglutarate + H+, proton  (chloroplast)
   Genes: P28998
   Rhea 11612, 11613; KEGG R00248; MetaNetX MNXR100086
   Note: Imported from aragem model, gpr from Uniprot

4. L-glutamate:NAD+ oxidoreductase (transaminating) (R00093), EC 1.4.1.14
   Nicotinamide adenine dinucleotide - reduced + alpha-Ketoglutarate, 2-Oxoglutarate + Glutamine + H+, proton -> Nicotinamide adenine dinucleotide + 2 Glutamate  (chloroplast)
   Genes: lcl_JAMSHJ010000006.1_prot_KAI5394196.1_1550 or lcl_JAMSHJ010000006.1_prot_KAI5394197.1_1549 or lcl_JAMSHJ010000006.1_prot_KAI5394198.1_1551
   Rhea 13753, 13754; KEGG R00093; MetaNetX MNXR100289

5. L-glutamate:NAD+ oxidoreductase (deaminating) (R00243), EC 1.4.1.14, 1.4.1.2, 1.4.1.3
   H2O, water + Nicotinamide adenine dinucleotide + Glutamate <-> Nicotinamide adenine dinucleotide - reduced + Ammonia + alpha-Ketoglutarate, 2-Oxoglutarate + H+, proton  (chloroplast)
   Genes: GLT1 [At5g53460]
   Rhea 15133, 15134; KEGG R00243; MetaNetX MNXR144972
   Note: Imported from aragem model, gpr from Uniprot

6. L-glutamate:NADP+ oxidoreductase (transaminating) (R00114), EC 1.4.1.13
   Nicotinamide adenine dinucleotide phosphate - reduced + alpha-Ketoglutarate, 2-Oxoglutarate + Glutamine + H+, proton -> Nicotinamide adenine dinucleotide phosphate + 2 Glutamate  (chloroplast)
   Genes: lcl_JAMSHJ010000006.1_prot_KAI5394196.1_1550 or lcl_JAMSHJ010000006.1_prot_KAI5394197.1_1549 or lcl_JAMSHJ010000006.1_prot_KAI5394198.1_1551
   Rhea 15501, 15502; KEGG R00114; MetaNetX MNXR100291

7. carbonate hydro-lyase (carbon-dioxide-forming) (R10092), EC 4.2.1.1
   H+, proton + Bicarbonate <-> H2O, water + CO2, carbon dioxide  (chloroplast)
   Genes: KIW84_011466 or KIW84_015695
   Rhea 10748, 10749; KEGG R10092; MetaNetX MNXR100482

8. carbon-dioxide:ammonia ligase (ADP-forming,carbamate-phosphorylating) (R00149), EC 6.3.4.16
   H2O, water + 2 Adenosine 5-triphosphate + CO2, carbon dioxide + Ammonia -> 2 Adenosine 5-diphosphate + Orthophosphate + 3 H+, proton + Carbamoyl phosphate  (chloroplast)
   Genes: CARB [At1g29900]
   KEGG R00149; MetaNetX MNXR96884
   Note: Imported from aragem model, gpr from Uniprot

Genes: KIW84_032656, KIW84_061046, lcl_JAMSHJ010000003.1_prot_KAI5427318.1_3708, lcl_JAMSHJ010000006.1_prot_KAI5394196.1_1550, lcl_JAMSHJ010000006.1_prot_KAI5394197.1_1549, lcl_JAMSHJ010000006.1_prot_KAI5394198.1_1551, KIW84_052040, KIW84_057661, lcl_JAMSHJ010000005.1_prot_KAI5413135.1_10928, KIW84_011466, KIW84_015695, CARB, P28998, GLT1